One subsystem of Path2Models BMID000000141831, a genome-scale metabolic model of Saccharophagus degradans (strain 2-40 / ATCC 43961 / DSM 17024): 7 reactions and 22 genes.
The model assigns no subsystems; reactions are grouped by the KEGG pathway of their KEGG reaction, so a group may be only a fragment of its pathway. Arrows are two-way because the pipeline did not curate directions.

1. L-Glutamine amidohydrolase, EC 1.4.1.13, 1.4.7.1, 3.5.1.2, 3.5.1.38, 4.3.3.6, 6.3.5.4, 6.3.5.5
   H2O + L-glutamine zwitterion ⇌ NH4(+) + L-glutamate  (intracellular)
   Genes: SDE_RS15000 or glnA or MetaCyc_GI2M_1943_MONOMER or MetaCyc_GI2M_2740_MONOMER or MetaCyc_GI2M_2741_MONOMER or MetaCyc_GI2M_2776_MONOMER or MetaCyc_GI2M_146_MONOMER or MetaCyc_GI2M_2727_MONOMER or MetaCyc_GI2M_2728_MONOMER or MetaCyc_GI2M_2775_MONOMER or MetaCyc_GI2M_2915_MONOMER

2. L-glutamate:NAD+ oxidoreductase (deaminating), EC 1.4.1.2, 1.4.1.3, 1.4.1.4
   H2O + NAD(+) + L-glutamate ⇌ H(+) + NADH(2-) + NH4(+) + 2-oxoglutarate  (intracellular)
   Genes: SDE_RS09150 or SDE_RS06470 or SDE_RS14035 or gltB or MetaCyc_GI2M_1778_MONOMER

3. L-Glutamate:NADP+ oxidoreductase (deaminating), EC 1.4.1.13, 1.4.1.2, 1.4.1.3, 1.4.1.4
   H2O + NADP(+) + L-glutamate ⇌ H(+) + NH4(+) + 2-oxoglutarate + NADPH  (intracellular)
   Genes: SDE_RS06470 or SDE_RS09150 or SDE_RS14035 or gltB or MetaCyc_GI2M_1943_MONOMER or MetaCyc_GI2M_2727_MONOMER or MetaCyc_GI2M_2728_MONOMER

4. D-Glutamine amidohydrolase, EC 3.5.1.2, 3.5.1.35, 3.5.1.38
   NH4(+) + D-glutamate ⇌ D-glutamine + H2O  (intracellular)
   Genes: SDE_RS15000

5. glutamate racemase, EC 5.1.1.3
   L-glutamate ⇌ D-glutamate  (intracellular)
   Genes: murI or MetaCyc_GI2M_1640_MONOMER

6. UDP-N-acetylmuramoyl-L-alanine:D-glutamate ligase(ADP-forming), EC 6.3.2.9
   H(+) + ADP + phosphate + UDP-N-acetylmuramoyl-L-alanyl-D-glutamate(4-) ⇌ UDP-N-acetylmuramoyl-L-alaninate(3-) + ATP + D-glutamate  (intracellular)
   Genes: murD or MetaCyc_GI2M_852_MONOMER

7. UDP-N-acetylmuramate:L-alanine ligase (ADP-forming), EC 6.3.2.8
   H(+) + UDP-N-acetylmuramoyl-L-alaninate(3-) + ADP + phosphate ⇌ ATP + L-alanine zwitterion + UDP-N-acetyl-alpha-D-muramate  (intracellular)
   Genes: murC or MetaCyc_GI2M_855_MONOMER

Genes: SDE_RS09150, SDE_RS06470, SDE_RS14035, gltB, MetaCyc_GI2M_1778_MONOMER, SDE_RS15000, glnA, MetaCyc_GI2M_1943_MONOMER, MetaCyc_GI2M_2740_MONOMER, MetaCyc_GI2M_2741_MONOMER, MetaCyc_GI2M_2776_MONOMER, MetaCyc_GI2M_146_MONOMER, MetaCyc_GI2M_2727_MONOMER, MetaCyc_GI2M_2728_MONOMER, MetaCyc_GI2M_2775_MONOMER, MetaCyc_GI2M_2915_MONOMER, murC, MetaCyc_GI2M_855_MONOMER, murD, MetaCyc_GI2M_852_MONOMER, murI, MetaCyc_GI2M_1640_MONOMER

Subsystem: D-Glutamine and D-glutamate metabolism